One subsystem of Kavšček2015 - Genome-scale metabolic model of Yarrowia lipolytica (iMK735) (27410/group-assingment-team-10), a genome-scale metabolic model of Yarrowia lipolytica CLIB122: 24 reactions and 12 genes.

1. 2 aceto 2 hydroxybutanoate synthase mitochondrial, EC 2.2.1.6
   2 Oxobutanoate + H + Pyruvate -> S 2 Aceto 2 hydroxybutanoate + CO2  (mitochondria)
   Genes: YALI0C09636g and YALI0C00253g

2. ketol acid reductoisomerase 2 Aceto 2 hydroxybutanoate mitochondrial, EC 1.1.1.86
   S 2 Aceto 2 hydroxybutanoate + H + Nicotinamide adenine dinucleotide phosphate reduced -> R 2 3 Dihydroxy 3 methylpentanoate + NADP+  (mitochondria)
   Genes: YALI0D03135g

3. dihydroxy acid dehydratase 2 3 dihydroxy 3 methylpentanoate mitochondrial, EC 4.2.1.9
   R 2 3 Dihydroxy 3 methylpentanoate -> S 3 Methyl 2 oxopentanoate + H2O  (mitochondria)
   Genes: YALI0C23408g

4. isoleucine transaminase mitochondrial, EC 2.6.1.42
   2 Oxoglutarate + L Isoleucine <-> S 3 Methyl 2 oxopentanoate + L Glutamate  (mitochondria)
   Genes: YALI0D01265g

5. leucine transaminase mitochondrial, EC 2.6.1.42
   2 Oxoglutarate + L Leucine <-> 4 Methyl 2 oxopentanoate + L Glutamate  (mitochondria)
   Genes: YALI0D01265g

6. acetolactate synthase mitochondrial, EC 2.2.1.6
   H + 2 Pyruvate -> S 2 Acetolactate + CO2  (mitochondria)
   Genes: YALI0C09636g and YALI0C00253g

7. acetohydroxy acid isomeroreductase mitochondrial, EC 1.1.1.86
   S 2 Acetolactate + H + Nicotinamide adenine dinucleotide phosphate reduced -> R 2 3 Dihydroxy 3 methylbutanoate + NADP+  (mitochondria)
   Genes: YALI0D03135g

8. dihydroxy acid dehydratase 2 3 dihydroxy 3 methylbutanoate mitochondrial, EC 4.2.1.9
   R 2 3 Dihydroxy 3 methylbutanoate -> 3 Methyl 2 oxobutanoate + H2O  (mitochondria)
   Genes: YALI0C23408g

9. 2 isopropylmalate synthase mitochondrial, EC 2.3.3.13
   3 Methyl 2 oxobutanoate + Acetyl CoA + H2O -> 3 Carboxy 3 hydroxy 4 methylpentanoate + CoA + H  (mitochondria)
   Genes: YALI0B07447g

10. isoleucine transaminase, EC 2.6.1.42
   2 Oxoglutarate + L Isoleucine <-> S 3 Methyl 2 oxopentanoate + L Glutamate  (cytosol)
   Genes: YALI0D01265g

11. leucine transaminase, EC 2.6.1.42
   2 Oxoglutarate + L Leucine <-> 4 Methyl 2 oxopentanoate + L Glutamate  (cytosol)
   Genes: YALI0D01265g

12. valine transaminase, EC 2.6.1.42
   2 Oxoglutarate + L Valine <-> 3 Methyl 2 oxobutanoate + L Glutamate  (cytosol)
   Genes: YALI0D01265g

13. 2 isopropylmalate synthase, EC 2.3.3.13
   3 Methyl 2 oxobutanoate + Acetyl CoA + H2O -> 3 Carboxy 3 hydroxy 4 methylpentanoate + CoA + H  (cytosol)
   Genes: YALI0B07447g

14. 2 isopropylmalate hydratase, EC 4.2.1.33
   2 Isopropylmaleate + H2O <-> 3 Carboxy 3 hydroxy 4 methylpentanoate  (cytosol)
   Genes: YALI0B01364g

15. Isoleucyl tRNA synthetase, EC 6.1.1.5
   ATP + L Isoleucine + tRNA Ile -> AMP + L Isoleucyl tRNA Ile + Diphosphate  (cytosol)
   Genes: YALI0C10780g and YALI0A00264g

16. isoleucyl tRNA synthetase mitochondrial, EC 6.1.1.5
   ATP + L Isoleucine + tRNA Ile -> AMP + L Isoleucyl tRNA Ile + Diphosphate  (mitochondria)
   Genes: YALI0C10780g and YALI0A00264g

17. 3 isopropylmalate dehydrogenase, EC 1.1.1.85
   3 Carboxy 2 hydroxy 4 methylpentanoate + NAD+ -> 3 Carboxy 4 methyl 2 oxopentanoate + H + Nicotinamide adenine dinucleotide reduced  (cytosol)

18. 2 Oxo 4 methyl 3 carboxypentanoate decarboxylation, EC 2.6.1.42
   3 Carboxy 4 methyl 2 oxopentanoate + H -> 4 Methyl 2 oxopentanoate + CO2  (cytosol)
   Genes: YALI0D01265g

19. 3 isopropylmalate dehydratase, EC 4.2.1.33
   3 Carboxy 2 hydroxy 4 methylpentanoate <-> 2 Isopropylmaleate + H2O  (cytosol)
   Genes: YALI0B01364g

20. Leucyl tRNA synthetase, EC 6.1.1.4
   ATP + L Leucine + tRNA Leu -> AMP + L Leucyl tRNA Leu + Diphosphate  (cytosol)
   Genes: YALI0F02299g or YALI0E24607g

21. leucyl tRNA synthetase mitochondrial, EC 6.1.1.4
   ATP + L Leucine + tRNA Leu -> AMP + L Leucyl tRNA Leu + Diphosphate  (mitochondria)
   Genes: YALI0F02299g or YALI0E24607g

22. 2 oxo 4 methyl 3 carboxypentanoate decarboxylation, EC 2.6.1.42
   3 Carboxy 4 methyl 2 oxopentanoate + H -> 4 Methyl 2 oxopentanoate + CO2  (mitochondria)
   Genes: YALI0D01265g

23. Valyl tRNA synthetase, EC 6.1.1.9
   ATP + tRNA Val + L Valine -> AMP + Diphosphate + L Valyl tRNA Val  (cytosol)
   Genes: YALI0F20218g

24. valyl tRNA synthetase mitochondrial, EC 6.1.1.9
   ATP + tRNA Val + L Valine -> AMP + Diphosphate + L Valyl tRNA Val  (mitochondria)
   Genes: YALI0F20218g

Subsystem: Valine  Leucine  and Isoleucine Metabolism